Pantothenate and CoA biosynthesis - Clostridium botulinum A ATCC 19397
KEGG pathway cba00770
Organism: Clostridium botulinum A ATCC 19397 (Prokaryotes > Bacteria > Clostridia > Clostridium)
The steps and any description are KEGG's general ones. This genome's genes are matched to them by orthology.
Class: Metabolism > Metabolism of cofactors and vitamins

Pantothenate biosynthesis, valine/L-aspartate => pantothenate (module M00119, complete in this genome):
1. L-Valine <=> 3-Methyl-2-oxobutanoic acid. L-Valine + 2-Oxoglutarate <=> 3-Methyl-2-oxobutanoic acid + L-Glutamate (R01214, EC 2.6.1.42). Catalysed by branched-chain amino acid aminotransferase: CLB_2697.
2. 3-Methyl-2-oxobutanoic acid => 2-Dehydropantoate. 5,10-Methylenetetrahydrofolate + 3-Methyl-2-oxobutanoic acid + H2O <=> Tetrahydrofolate + 2-Dehydropantoate (R01226, EC 2.1.2.11). Catalysed by 3-methyl-2-oxobutanoate hydroxymethyltransferase: panB (CLB_0458).
3. 2-Dehydropantoate <=> (R)-Pantoate. (R)-Pantoate + NADP+ <=> 2-Dehydropantoate + NADPH + H+ (R02472, EC 1.1.1.169). Catalysed by 2-dehydropantoate 2-reductase: panE (CLB_1201).
4. New starting compound: L-Aspartate => beta-Alanine. L-Aspartate <=> beta-Alanine + CO2 (R00489, EC 4.1.1.11). Catalysed by aspartate 1-decarboxylase: panD (CLB_0456).
5. (R)-Pantoate + beta-Alanine => Pantothenate. ATP + (R)-Pantoate + beta-Alanine <=> AMP + Diphosphate + Pantothenate (R02473, EC 6.3.2.1). Catalysed by pantoate--beta-alanine ligase: panC (CLB_0457).

Coenzyme A biosynthesis, pantothenate => CoA (module M00120, complete in this genome):
1. Pantothenate => D-4'-Phosphopantothenate. ATP + Pantothenate <=> ADP + D-4'-Phosphopantothenate (R03018, EC 2.7.1.33). Catalysed by type III pantothenate kinase: coaX (CLB_3597).
2. D-4'-Phosphopantothenate => (R)-4'-Phosphopantothenoyl-L-cysteine. CTP + D-4'-Phosphopantothenate + L-Cysteine <=> CMP + Diphosphate + (R)-4'-Phosphopantothenoyl-L-cysteine (R04231, EC 6.3.2.5). Catalysed by phosphopantothenoylcysteine decarboxylase / phosphopantothenate---cysteine ligase: coaBC (CLB_2385).
3. (R)-4'-Phosphopantothenoyl-L-cysteine => Pantetheine 4'-phosphate. (R)-4'-Phosphopantothenoyl-L-cysteine <=> Pantetheine 4'-phosphate + CO2 (R03269, EC 4.1.1.36). Catalysed by phosphopantothenoylcysteine decarboxylase / phosphopantothenate---cysteine ligase: coaBC.
4. Pantetheine 4'-phosphate <=> Dephospho-CoA. ATP + Pantetheine 4'-phosphate <=> Diphosphate + Dephospho-CoA (R03035, EC 2.7.7.3). Catalysed by pantetheine-phosphate adenylyltransferase: coaD (CLB_2366).
5. Dephospho-CoA => CoA. ATP + Dephospho-CoA <=> ADP + CoA (R00130, EC 2.7.1.24). Catalysed by dephospho-CoA kinase: coaE (CLB_3038).

Pyrimidine degradation, uracil => beta-alanine, thymine => 3-aminoisobutanoate (module M00046, complete in this genome):
1. Uracil <=> 5,6-Dihydrouracil. 5,6-Dihydrouracil + NAD+ <=> Uracil + NADH + H+ (R00977, EC 1.3.1.1). Catalysed by dihydropyrimidine dehydrogenase (NAD+) subunit PreT: CLB_2763; dihydropyrimidine dehydrogenase (NAD+) subunit PreA: CLB_2762.
2. 5,6-Dihydrouracil => 3-Ureidopropionate. 5,6-Dihydrouracil + H2O <=> 3-Ureidopropionate (R02269, EC 3.5.2.2). Catalysed by dihydropyrimidinase: hydA-2 (CLB_2850).
3. 3-Ureidopropionate => beta-Alanine. 3-Ureidopropionate + H2O <=> beta-Alanine + CO2 + Ammonia (R00905, EC 3.5.1.6). Catalysed by beta-ureidopropionase / N-carbamoyl-L-amino-acid hydrolase: atcC (CLB_0669).
4. New starting compound: Thymine => (R)-5,6-Dihydrothymine. (R)-5,6-Dihydrothymine + NAD+ <=> Thymine + NADH + H+ (R11026, EC 1.3.1.1). Catalysed by dihydropyrimidine dehydrogenase (NAD+) subunit PreT: CLB_2763; dihydropyrimidine dehydrogenase (NAD+) subunit PreA: CLB_2762.
5. (R)-5,6-Dihydrothymine => (R)-3-Ureidoisobutyrate. (R)-5,6-Dihydrothymine + H2O <=> (R)-3-Ureidoisobutyrate (R03055, EC 3.5.2.2). Catalysed by dihydropyrimidinase: hydA-2.
6. (R)-3-Ureidoisobutyrate => (R)-3-Amino-2-methylpropanoate. (R)-3-Ureidoisobutyrate + H2O <=> (R)-3-Amino-2-methylpropanoate + CO2 + Ammonia (R04666, EC 3.5.1.6). Catalysed by beta-ureidopropionase / N-carbamoyl-L-amino-acid hydrolase: atcC.

Further reactions:
3-Aminopropanal => beta-Alanine. 3-Aminopropanal + NAD+ + H2O <=> beta-Alanine + NADH + H+ (R00904, EC 1.2.1.3). Catalysed by aldehyde dehydrogenase (NAD+): CLB_1139.
CoA + Apo-[acyl-carrier protein] => Acyl-carrier protein + Adenosine 3',5'-bisphosphate. CoA + Apo-[acyl-carrier protein] <=> Adenosine 3',5'-bisphosphate + Acyl-carrier protein (R01625, EC 2.7.8.7, 2.7.8.-). Catalysed by holo-[acyl-carrier protein] synthase: acpS (CLB_3457); 4'-phosphopantetheinyl transferase: CLB_2533.
(R)-2,3-Dihydroxy-3-methylbutanoate => 3-Methyl-2-oxobutanoic acid. (R)-2,3-Dihydroxy-3-methylbutanoate <=> 3-Methyl-2-oxobutanoic acid + H2O (R04441, EC 4.2.1.9). Catalysed by dihydroxy-acid dehydratase: ilvD (CLB_0335).
Pantetheine => Pantetheine 4'-phosphate. ATP + Pantetheine <=> ADP + Pantetheine 4'-phosphate (R02971, EC 2.7.1.33). Catalysed by type III pantothenate kinase: coaX.
N-((R)-Pantothenoyl)-L-cysteine => (R)-4'-Phosphopantothenoyl-L-cysteine. ATP + N-((R)-Pantothenoyl)-L-cysteine <=> ADP + (R)-4'-Phosphopantothenoyl-L-cysteine (R04391, EC 2.7.1.33). Catalysed by type III pantothenate kinase: coaX.

Modules complete in this genome:
Pyrimidine degradation, uracil => beta-alanine, thymine => 3-aminoisobutanoate (M00046)
Pantothenate biosynthesis, valine/L-aspartate => pantothenate (M00119)
Coenzyme A biosynthesis, pantothenate => CoA (M00120)
